v4.1.2 (JBiaggi/GECKO): C5-Branched dibasic acid metabolism
Organism: Yarrowia lipolytica
5 reactions and 3 genes.

reaction | equation | compartment | EC | gene rule | PMID
y000016_EXP_1: 2-aceto-2-hydroxybutanoate synthase | 0.169605 prot_Q6CDI5 [cytoplasm] + 2-oxobutanoate [mitochondrion] + H+ [mitochondrion] + pyruvate [mitochondrion] -> (S)-2-acetyl-2-hydroxybutanoate [mitochondrion] + carbon dioxide [mitochondrion] | several | 2.2.1.6 | YALI0C00253g | 8972574
y000016_EXP_2: 2-aceto-2-hydroxybutanoate synthase | 0.0731221 prot_Q6CCG2 [cytoplasm] + 0.169605 prot_Q6CDI5 [cytoplasm] + 2-oxobutanoate [mitochondrion] + H+ [mitochondrion] + pyruvate [mitochondrion] -> (S)-2-acetyl-2-hydroxybutanoate [mitochondrion] + carbon dioxide [mitochondrion] | several | 2.2.1.6 | YALI0C09636g and YALI0C00253g | 8972574
y000061: 3-isopropylmalate dehydrogenase | 0.301104 prot_P18120 + (2R,3S)-3-isopropylmalate + NAD -> (2S)-2-isopropyl-3-oxosuccinate + H+ + NADH | cytoplasm | 1.1.1.85 | YALI0C00407g | 6297759
y000097_EXP_1: acetolactate synthase | 0.169605 prot_Q6CDI5 [cytoplasm] + H+ [mitochondrion] + 2 pyruvate [mitochondrion] -> 2-acetyllactic acid [mitochondrion] + carbon dioxide [mitochondrion] | several | 2.2.1.6 | YALI0C00253g | 8972574
y000097_EXP_2: acetolactate synthase | 0.0731221 prot_Q6CCG2 [cytoplasm] + 0.169605 prot_Q6CDI5 [cytoplasm] + H+ [mitochondrion] + 2 pyruvate [mitochondrion] -> 2-acetyllactic acid [mitochondrion] + carbon dioxide [mitochondrion] | several | 2.2.1.6 | YALI0C09636g and YALI0C00253g | 8972574